AGORA2 Citrobacter freundii str ballerup 7851 39: Pentose phosphate pathway
Organism: Citrobacter freundii str ballerup 7851 39
32 reactions and 49 genes.

1. 5-dehydro-D-gluconate reductase (5DGLCNR), EC 1.1.1.69
   5-Dehydro-D-gluconate + H+ + NADPH <=> D-gluconate + NADP+  (cytosol)
   Genes: CFB_RS21785 or WP_019078261.1

2. Gluconate dehydratase (GLCND), EC 4.2.1.39
   D-gluconate => 2-Dehydro-3-deoxy-D-gluconate + H2O  (cytosol)
   Genes: CFB_RS06985 or WP_016154637.1

3. gluconokinase (GNK), EC 2.7.1.12
   ATP + D-gluconate => 6-Phospho-D-gluconate + ADP + H+  (cytosol)
   Genes: (gntK [WP_003023475.1] or CFB_RS20265 or CFB_RS21795) or (CFB_RS21795 or gntK [WP_003023475.1] or CFB_RS20265)

4. 6-phosphogluconate dehydratase (EDD), EC 4.2.1.12
   6-Phospho-D-gluconate => 2-Dehydro-3-deoxy-D-gluconate 6-phosphate + H2O  (cytosol)
   Genes: 670484.3.891_2.peg

5. 2-dehydro-3-deoxy-phosphogluconate aldolase (EDA), EC 4.1.2.14
   2-Dehydro-3-deoxy-D-gluconate 6-phosphate => Glyceraldehyde 3-phosphate + Pyruvate  (cytosol)

6. 2-Deoxy-D-ribose-5-phosphate acetaldehyde-lyase (DRPAr), EC 4.1.2.4
   2-deoxy-D-ribose 5-phosphate(2-) <=> Acetaldehyde + Glyceraldehyde 3-phosphate  (cytosol)
   Genes: CFB_RS22385

7. Transaldolase (TALA), EC 2.2.1.2
   Glyceraldehyde 3-phosphate + Sedoheptulose 7-phosphate <=> D-Erythrose 4-phosphate + D-Fructose 6-phosphate  (cytosol)
   Genes: 670484.3.4349_41.peg

8. Sedoheptulose 1,7-bisphosphate D-glyceraldehyde-3-phosphate-lyase (FBA3), EC 4.1.2.13
   Sedoheptulose 1,7-bisphosphate <=> Dihydroxyacetone phosphate + D-Erythrose 4-phosphate  (cytosol)
   Genes: CFB_RS14865 or CFB_RS10415

9. Transketolase (TKT2), EC 2.2.1.1
   D-Erythrose 4-phosphate + D-xylulose 5-phosphate(2-) <=> D-Fructose 6-phosphate + Glyceraldehyde 3-phosphate  (cytosol)
   Genes: 670484.3.2360_42.peg or 670484.3.2909_42.peg or 670484.3.656_43.peg or 670484.3.657_44.peg

10. D-xylulose-5-phosphate:thiamin diphosphate glycolaldehydetransferase (TDPGAT)
   H+ + Thiamine diphosphate + D-xylulose 5-phosphate(2-) <=> alpha,beta-Dihydroxyethyl-ThDP + Glyceraldehyde 3-phosphate  (cytosol)
   Genes: WP_019076160.1

11. Transketolase (TKT1), EC 2.2.1.1
   alpha-D-Ribose 5-phosphate + D-xylulose 5-phosphate(2-) <=> Glyceraldehyde 3-phosphate + Sedoheptulose 7-phosphate  (cytosol)
   Genes: 670484.3.2360_42.peg or 670484.3.2909_42.peg or 670484.3.656_43.peg or 670484.3.657_44.peg

12. ATPSedoheptulose 7-phosphate 1-phosphotransferase (PFK_3), EC 2.7.1.11
   ATP + Sedoheptulose 7-phosphate => ADP + H+ + Sedoheptulose 1,7-bisphosphate  (cytosol)
   Genes: CFB_RS17865

13. Phosphogluconate Dehydrogenase (GND), EC 1.1.1.351, 1.1.1.44
   6-Phospho-D-gluconate + NADP+ => CO2 + NADPH + D-ribulose 5-phosphate(2-)  (cytosol)
   Genes: 670484.3.1904_18.peg

14. Ribulose 5-Phosphate 3-Epimerase (RPE), EC 5.1.3.1
   D-ribulose 5-phosphate(2-) <=> D-xylulose 5-phosphate(2-)  (cytosol)
   Genes: (CFB_RS20505 or rpe [WP_003023561.1] or WP_029139538.1) or (CFB_RS09890 or WP_019077125.1)

15. Ribose-5-Phosphate Isomerase (RPI), EC 5.3.1.6
   alpha-D-Ribose 5-phosphate <=> D-ribulose 5-phosphate(2-)  (cytosol)
   Genes: 670484.3.2888_39.peg

16. Deoxyribokinase (DRBK), EC 2.7.1.15
   ATP + 2-deoxy-D-ribose => 2-deoxy-D-ribose 5-phosphate(2-) + ADP + H+  (cytosol)
   Genes: CFB_RS19065 or WP_003827124.1 or CFB_RS18715 or WP_016157826.1

17. 2-Deoxy-D-Ribose 1-Phosphate 1, 5-Phosphomutase Ec:5.4.2.7 (r0570)
   2-Deoxy-D-ribose 1-phosphate <=> 2-deoxy-D-ribose 5-phosphate(2-)  (cytosol)
   Genes: (CFB_RS22395 or WP_016151610.1) or CFB_RS21035

18. beta-D-Glucose-6-phosphateNADP+ 1-oxoreductase (G6PBDH), EC 1.1.1.49
   beta-D-glucose 6-phosphate + NADP+ <=> 6-phospho-D-glucono-1,5-lactone + H+ + NADPH  (cytosol)
   Genes: 670484.3.890_46.peg

19. 6-Phosphogluconolactonase (PGL), EC 3.1.1.31
   6-phospho-D-glucono-1,5-lactone + H2O => 6-Phospho-D-gluconate + H+  (cytosol)
   Genes: 670484.3.525_32.peg

20. glucose 6-phosphate dehydrogenase (G6PDH2)
   D-Glucose 6-phosphate + NADP+ => 6-phospho-D-glucono-1,5-lactone + H+ + NADPH  (cytosol)
   Genes: 670484.3.890_46.peg

21. Glucose dehydrogenase (ubiquinone-8 as acceptor), periplasmatic (GLCDepp)
   D-glucose [periplasm] + H2O [periplasm] + Ubiquinone-8 [cytosol] => D-gluconate [periplasm] + H+ [periplasm] + Ubiquinol-8 [cytosol]

22. beta-D-Glucose:quinone 1-oxoreductase (menaquinone) (GNOXmq)
   beta D-glucose + Menaquinone 8 <=> Gluconolactone + Menaquinol 8  (cytosol)
   Genes: 670484.3.4469_17.peg

23. beta-D-Glucose:quinone 1-oxoreductase (ubiquinone), irreversible (GNOXuqi)
   beta D-glucose + Ubiquinone-8 => Gluconolactone + Ubiquinol-8  (cytosol)
   Genes: 670484.3.4469_17.peg

24. ATP:Sedoheptulose 1-Phosphotransferase (HMR_9800), EC 2.7.1.3
   Sedoheptulose + ATP <=> Sedoheptulose 1-phosphate + ADP + H+  (cytosol)
   Genes: CFB_RS24070

25. L-idonate 5-dehydrogenase (IDOND), EC 1.1.1.264
   5-Dehydro-D-gluconate + H+ + NADH <=> L-Idonate + NAD+  (cytosol)
   Genes: (CFB_RS21790 or WP_019078262.1) or (WP_019078262.1 or CFB_RS21790)

26. L-indonate 5-dehydrogenase (NADP) (IDOND2), EC 1.1.1.264
   5-Dehydro-D-gluconate + H+ + NADPH => L-Idonate + NADP+  (cytosol)
   Genes: (CFB_RS21790 or WP_019078262.1) or (CFB_RS21790 or WP_019078262.1)

27. Phosphopentomutase (PPM), EC 5.4.2.-, 5.4.2.2, 5.4.2.7
   alpha-D-Ribose 1-phosphate <=> alpha-D-Ribose 5-phosphate  (cytosol)
   Genes: (CFB_RS22395 or WP_016151610.1) or CFB_RS21035

28. Phosphoribosylpyrophosphate Synthetase (PRPPS), EC 2.7.6.1
   ATP + alpha-D-Ribose 5-phosphate <=> AMP + H+ + 5-Phospho-alpha-D-ribose 1-diphosphate  (cytosol)
   Genes: (CFB_RS08280 or prs [WP_001518537.1]) or WP_016154235.1

29. Ribokinase (RBK), EC 2.7.1.15
   ATP + D-ribose => ADP + H+ + alpha-D-Ribose 5-phosphate  (cytosol)
   Genes: CFB_RS18715 or WP_016157826.1 or CFB_RS19065 or WP_003827124.1

30. D-Ribulokinase (RBK_D), EC 2.7.1.47
   ATP + D-ribulose => ADP + H+ + D-ribulose 5-phosphate(2-)  (cytosol)
   Genes: (CFB_RS22830 or WP_019077388.1 or WP_019078360.1) or (CFB_RS12485 or CFB_RS14270) or (CFB_RS10445 or WP_016156957.1)

31. L-ribulokinase (L-ribulose) (RBK_L1), EC 2.7.1.16
   ATP + L-Ribulose => ADP + H+ + L-Ribulose 5-phosphate  (cytosol)
   Genes: CFB_RS22830 or WP_019078360.1 or WP_019077388.1

32. Xylulokinase (XYLK), EC 2.7.1.17
   ATP + D-xylulose => ADP + H+ + D-xylulose 5-phosphate(2-)  (cytosol)
   Genes: CFB_RS19615

Genes: CFB_RS21785, WP_019078261.1, CFB_RS19065, WP_003827124.1, CFB_RS18715, WP_016157826.1, CFB_RS22385, 670484.3.891_2.peg, CFB_RS14865, CFB_RS10415, 670484.3.890_46.peg, CFB_RS06985, WP_016154637.1, 670484.3.1904_18.peg, gntK, CFB_RS20265, CFB_RS21795, 670484.3.4469_17.peg, CFB_RS24070, CFB_RS21790, WP_019078262.1, CFB_RS17865, 670484.3.525_32.peg, CFB_RS22395, WP_016151610.1, CFB_RS21035, CFB_RS08280, prs, WP_016154235.1, CFB_RS22830, WP_019077388.1, WP_019078360.1, CFB_RS12485, CFB_RS14270, CFB_RS10445, WP_016156957.1, CFB_RS20505, rpe, WP_029139538.1, CFB_RS09890, WP_019077125.1, 670484.3.2888_39.peg, 670484.3.4349_41.peg, WP_019076160.1, 670484.3.2360_42.peg, 670484.3.2909_42.peg, 670484.3.656_43.peg, 670484.3.657_44.peg, CFB_RS19615